One subsystem of AGORA2 Streptococcus agalactiae str Gottschalk 13227, a genome-scale metabolic model of Streptococcus agalactiae str Gottschalk 13227, version 2.01: 13 reactions and 6 genes.

reaction | equation | compartment | EC | gene rule | PMID
ATP phosphoribosyltransferase | ATP + 5-Phospho-alpha-D-ribose 1-diphosphate -> Diphosphate + 1-(5-Phosphoribosyl)-ATP | cytosol | 2.4.2.17 | - | -
phosphoribosyl-ATP pyrophosphatase | H2O + 1-(5-Phosphoribosyl)-ATP -> H+ + Diphosphate + 1-(5-Phosphoribosyl)-AMP | cytosol | 3.6.1.31 | - | -
phosphoribosyl-AMP cyclohydrolase | H2O + 1-(5-Phosphoribosyl)-AMP -> 1-(5-Phosphoribosyl)-5-[(5-phosphoribosylamino)methylideneamino]imidazole-4-carboxamide | cytosol | 3.5.4.19 | - | -
1-(5-phosphoribosyl)-5-[(5-phosphoribosylamino)methylideneamino)imidazole-4-carboxamide isomerase | 1-(5-Phosphoribosyl)-5-[(5-phosphoribosylamino)methylideneamino]imidazole-4-carboxamide <-> 5-[(5-phospho-1-deoxyribulos-1-ylamino)methylideneamino]-1-(5-phosphoribosyl)imidazole-4-carboxamide | cytosol | 5.3.1.16 | - | -
Imidazole-glycerol-3-phosphate synthase | L-glutamine + 5-[(5-phospho-1-deoxyribulos-1-ylamino)methylideneamino]-1-(5-phosphoribosyl)imidazole-4-carboxamide -> 5-Amino-1-(5-Phospho-D-ribosyl)imidazole-4-carboxamide + D-erythro-1-(Imidazol-4-yl)glycerol 3-phosphate + L-glutamate + H+ | cytosol | 2.4.2.- | - | -
imidazoleglycerol-phosphate dehydratase | D-erythro-1-(Imidazol-4-yl)glycerol 3-phosphate -> H2O + 3-(Imidazol-4-yl)-2-oxopropyl phosphate | cytosol | 4.2.1.19 | - | -
Histidinol-phosphate aminotransferase (EC 2.6.1.9) | 2-Oxoglutarate + L-Histidinol phosphate <-> L-glutamate + 3-(Imidazol-4-yl)-2-oxopropyl phosphate | cytosol | 2.6.1.9 | - | -
formimidoylglutamase | N-Formimidoyl-L-glutamate + H2O + H+ -> Formamide + L-glutamate | cytosol | 3.5.3.8 | SAG0210_RS117520 | -
histidinol-phosphatase | H2O + L-Histidinol phosphate -> L-Histidinol + phosphate | cytosol | 3.1.3.15 | 1105238.3.970_11.peg | -
histidinol dehydrogenase | H2O + L-Histidinol + 2 NAD+ -> 3 H+ + L-histidine + 2 NADH | cytosol | 1.1.1.23 | - | -
Histidine Decarboxylase | H+ + L-histidine -> CO2 + Histamine | cytosol | 4.1.1.22, 4.1.1.28 | WP_000019267.1 or SAG0210_RS118270 | -
Imidazole Acetaldeyde Dehydrogenase | H2O + imidazole-4-acetaldehyde + NAD+ -> 2 H+ + imidazol-4-ylacetate + NADH | cytosol | 1.2.1.3 | WP_000323650.1 | -
N-Formyl-L-aspartate amidohydrolase | H2O + N-Formyl-L-aspartate <-> L-aspartate + Formate | cytosol | - | SAG0210_RS112460 | -

Genes: SAG0210_RS117520, WP_000019267.1, SAG0210_RS118270, 1105238.3.970_11.peg, WP_000323650.1, SAG0210_RS112460

Subsystem: Histidine metabolism